Pathway: Metabolic pathways - Raja brachyura (blonde ray) (part 2 of 2)
KEGG pathway rbra01100
Organism: Raja brachyura (blonde ray)
Projected from a reference pathway through KEGG orthologs, so not all of it need apply to this organism.
Only part of this genome's gene assignments is listed here.

[Further reactions]
  Acetate <=> Acetyl adenylate. ATP + Acetate <=> Diphosphate + Acetyl adenylate (R00316, EC 6.2.1.1). Catalysed by acetyl-CoA synthetase: acss2.
  Acetyl adenylate <=> Acetyl-CoA. Acetyl adenylate + CoA <=> AMP + Acetyl-CoA (R00236, EC 6.2.1.1). Catalysed by acetyl-CoA synthetase: acss2.
  Pyruvate <=> Acetyl-CoA. Pyruvate + CoA + NAD+ <=> Acetyl-CoA + CO2 + NADH + H+ (R00209, EC 1.2.1.104). Catalysed by pyruvate dehydrogenase E1 component subunit beta: pdhb (145375437); dihydrolipoyl dehydrogenase: dld.
  Phosphoenolpyruvate <=> Pyruvate. Nucleoside triphosphate + Pyruvate <=> NDP + Phosphoenolpyruvate (R02320, EC 2.7.1.40). Catalysed by pyruvate kinase: LOC145385336.
  2-Oxoglutarate <=> Succinyl-CoA. 2-Oxoglutarate + CoA + NAD+ <=> Succinyl-CoA + CO2 + NADH + H+ (R08549, EC 1.2.1.105). Catalysed by dihydrolipoyl dehydrogenase: dld.
  2-Methylpropanoyl-CoA <=> 2-Methylprop-2-enoyl-CoA. 2-Methylpropanoyl-CoA + Acceptor <=> 2-Methylprop-2-enoyl-CoA + Reduced acceptor (R02661, EC 1.3.8.7). Catalysed by acyl-CoA dehydrogenase: acadm.
  (S)-3-Hydroxyisobutyrate <=> (S)-Methylmalonate semialdehyde. (S)-3-Hydroxyisobutyrate + NAD+ <=> (S)-Methylmalonate semialdehyde + NADH + H+ (R05066, EC 1.1.1.31). Catalysed by 3-hydroxyisobutyrate dehydrogenase: hibadhb (145382250).
  (9Z,12Z,15Z)-Octadecatrienoic acid <=> Phosphatidylcholine. Phosphatidylcholine + H2O <=> 1-Acyl-sn-glycero-3-phosphocholine + (9Z,12Z,15Z)-Octadecatrienoic acid (R07859, EC 3.1.1.4). Catalysed by secretory phospholipase A2: LOC145376543 (145376543), LOC145381332 (145381332), LOC145381356 (145381356), pla2g12b (145384678).
  3-Phospho-D-glyceroyl phosphate <=> 2,3-Bisphospho-D-glycerate (R01662, EC 5.4.2.4). Catalysed by bisphosphoglycerate/phosphoglycerate mutase: bpgm.
  2,3-Bisphospho-D-glycerate <=> 3-Phospho-D-glycerate. 2,3-Bisphospho-D-glycerate + Protein histidine <=> 3-Phospho-D-glycerate + Protein N(tau)-phospho-L-histidine (R01516, EC 5.4.2.11). Catalysed by bisphosphoglycerate/phosphoglycerate mutase: bpgm.
  GDP <=> GTP. GTP + Pyruvate <=> GDP + Phosphoenolpyruvate (R00430, EC 2.7.1.40). Catalysed by pyruvate kinase: LOC145385336.
  GTP <=> 3',5'-Cyclic GMP. GTP <=> 3',5'-Cyclic GMP + Diphosphate (R00434, EC 4.6.1.1). Catalysed by adenylate cyclase 5: adcy5 (145369051).
  3',5'-Cyclic GMP <=> GMP. 3',5'-Cyclic GMP + H2O <=> GMP (R01234, EC 3.1.4.17, 3.1.4.35). Catalysed by calcium/calmodulin-dependent 3',5'-cyclic nucleotide phosphodiesterase: LOC145366640 (145366640); rod cGMP-specific 3',5'-cyclic phosphodiesterase subunit beta: LOC145372188 (145372188); retinal rod rhodopsin-sensitive cGMP 3',5'-cyclic phosphodiesterase subunit delta: pde6d (145374179); cGMP-specific 3',5'-cyclic phosphodiesterase: pde5ab (145371250).
  Guanine <=> GMP. GMP + Diphosphate <=> Guanine + 5-Phospho-alpha-D-ribose 1-diphosphate (R01229, EC 2.4.2.8). Catalysed by hypoxanthine phosphoribosyltransferase: LOC145375947 (145375947).
  Xanthine <=> Xanthosine 5'-phosphate. Xanthosine 5'-phosphate + Diphosphate <=> Xanthine + 5-Phospho-alpha-D-ribose 1-diphosphate (R02142, EC 2.4.2.8). Catalysed by hypoxanthine phosphoribosyltransferase: LOC145375947.
  Xanthosine 5'-phosphate <=> Xanthosine. Xanthosine 5'-phosphate + H2O <=> Xanthosine + Orthophosphate (R02719, EC 3.1.3.5). Catalysed by 5'-nucleotidase: LOC145367634, nt5c2a, nt5m.
  Deoxyguanosine <=> dGMP. dGMP + H2O <=> Deoxyguanosine + Orthophosphate (R01968, EC 3.1.3.5). Catalysed by 5'-nucleotidase: LOC145367634, nt5c2a, nt5m.
  5,10-Methylenetetrahydrofolate <=> 5-Methyltetrahydrofolate. 5-Methyltetrahydrofolate + NADP+ <=> 5,10-Methylenetetrahydrofolate + NADPH + H+ (R01224, EC 1.5.1.53). Catalysed by methylenetetrahydrofolate reductase (NADPH): mthfr (145382704).
  Tetrahydrofolate <=> 5,10-Methenyltetrahydrofolate. 5'-Phosphoribosylglycinamide + 5,10-Methenyltetrahydrofolate + H2O <=> 5'-Phosphoribosyl-N-formylglycinamide + Tetrahydrofolate (R04326, EC 2.1.2.2). Catalysed by phosphoribosylamine--glycine ligase / phosphoribosylglycinamide formyltransferase / phosphoribosylformylglycinamidine cyclo-ligase: gart.
  AMP <=> Adenosine. ATP + Adenosine <=> ADP + AMP (R00185, EC 2.7.1.20). Catalysed by adenosine kinase: LOC145384636 (145384636).
  ATP <=> 3',5'-Cyclic AMP. ATP <=> 3',5'-Cyclic AMP + Diphosphate (R00089, EC 4.6.1.1). Catalysed by adenylate cyclase 5: adcy5.
  3',5'-Cyclic AMP <=> AMP. 3',5'-Cyclic AMP + H2O <=> AMP (R00191, EC 3.1.4.17, 3.1.4.53). Catalysed by cAMP-specific phosphodiesterase 4: pde4d (145368284), pde4ba (145371424), LOC145384360 (145384360); calcium/calmodulin-dependent 3',5'-cyclic nucleotide phosphodiesterase: LOC145366640.
  dATP <=> dADP. dATP + Pyruvate <=> dADP + Phosphoenolpyruvate (R01138, EC 2.7.1.40). Catalysed by pyruvate kinase: LOC145385336.
  dAMP <=> Deoxyadenosine. dAMP + H2O <=> Deoxyadenosine + Orthophosphate (R02088, EC 3.1.3.5). Catalysed by 5'-nucleotidase: LOC145367634, nt5c2a, nt5m.
  IMP <=> Hypoxanthine. IMP + Diphosphate <=> Hypoxanthine + 5-Phospho-alpha-D-ribose 1-diphosphate (R01132, EC 2.4.2.8). Catalysed by hypoxanthine phosphoribosyltransferase: LOC145375947.
  IMP <=> GMP. IMP + Ammonia + NADP+ <=> GMP + NADPH + H+ (R01134, EC 1.7.1.7). Catalysed by GMP reductase: LOC145377128 (145377128).
  3-Methyl-2-oxobutanoic acid <=> [Dihydrolipoyllysine-residue (2-methylpropanoyl)transferase] S-(2-methylpropanoyl)dihydrolipoyllysine. 3-Methyl-2-oxobutanoic acid + Enzyme N6-(lipoyl)lysine <=> [Dihydrolipoyllysine-residue (2-methylpropanoyl)transferase] S-(2-methylpropanoyl)dihydrolipoyllysine + CO2 (R01701, EC 1.2.4.4). Catalysed by 2-oxoisovalerate dehydrogenase E1 component subunit alpha: bckdha.
  2-Oxobutanoate <=> 2-(alpha-Hydroxypropyl)thiamine diphosphate. 2-Oxobutanoate + Thiamin diphosphate <=> 2-(alpha-Hydroxypropyl)thiamine diphosphate + CO2 (R10996, EC 1.2.4.4). Catalysed by 2-oxoisovalerate dehydrogenase E1 component subunit alpha: bckdha.
  2-(alpha-Hydroxypropyl)thiamine diphosphate <=> Enzyme N6-(S-propyldihydrolipoyl)lysine. 2-(alpha-Hydroxypropyl)thiamine diphosphate + Enzyme N6-(lipoyl)lysine <=> Enzyme N6-(S-propyldihydrolipoyl)lysine + Thiamin diphosphate (R10997, EC 1.2.4.4). Catalysed by 2-oxoisovalerate dehydrogenase E1 component subunit alpha: bckdha.
  (S)-3-Methyl-2-oxopentanoic acid <=> [Dihydrolipoyllysine-residue (2-methylpropanoyl)transferase] S-(2-methylbutanoyl)dihydrolipoyllysine. (S)-3-Methyl-2-oxopentanoic acid + Enzyme N6-(lipoyl)lysine <=> [Dihydrolipoyllysine-residue (2-methylpropanoyl)transferase] S-(2-methylbutanoyl)dihydrolipoyllysine + CO2 (R04225, EC 1.2.4.4). Catalysed by 2-oxoisovalerate dehydrogenase E1 component subunit alpha: bckdha.
  D-Fructose <=> D-Fructose 6-phosphate. ATP + D-Fructose <=> ADP + D-Fructose 6-phosphate (R00760, EC 2.7.1.1). Catalysed by hexokinase: hk1, hk2.
  D-Fructose 1-phosphate <=> Glycerone phosphate. D-Fructose 1-phosphate <=> Glycerone phosphate + D-Glyceraldehyde (R02568, EC 4.1.2.13). Catalysed by fructose-bisphosphate aldolase, class I: LOC145380681.
  beta-D-Glucose <=> beta-D-Glucose 6-phosphate. ATP + beta-D-Glucose <=> ADP + beta-D-Glucose 6-phosphate (R01600, EC 2.7.1.1). Catalysed by hexokinase: hk1, hk2.
  CMP <=> Cytidine. CMP + H2O <=> Cytidine + Orthophosphate (R00511, EC 3.1.3.5). Catalysed by 5'-nucleotidase: LOC145367634, nt5c2a, nt5m.
  CMP <=> Cytidine. ATP + Cytidine <=> ADP + CMP (R00513, EC 2.7.1.48). Catalysed by uridine kinase: LOC145367599 (145367599), uck2a (145371280), LOC145378351 (145378351), LOC145384365 (145384365).
  CMP <=> Cytidine. UTP + Cytidine <=> UDP + CMP (R00516). Catalysed by uridine kinase: LOC145367599, uck2a, LOC145378351, LOC145384365.
  CMP <=> Cytidine. GTP + Cytidine <=> GDP + CMP (R00517, EC 2.7.1.48). Catalysed by uridine kinase: LOC145367599, uck2a, LOC145378351, LOC145384365.
  CMP <=> Cytidine. dATP + Cytidine <=> dADP + CMP (R01548). Catalysed by uridine kinase: LOC145367599, uck2a, LOC145378351, LOC145384365.
  CMP <=> Cytidine. dGTP + Cytidine <=> dGDP + CMP (R02091). Catalysed by uridine kinase: LOC145367599, uck2a, LOC145378351, LOC145384365.
  CMP <=> Cytidine. dCTP + Cytidine <=> dCDP + CMP (R02371). Catalysed by uridine kinase: LOC145367599, uck2a, LOC145378351, LOC145384365.
  CMP <=> Cytidine. dUTP + Cytidine <=> dUDP + CMP (R02372). Catalysed by uridine kinase: LOC145367599, uck2a, LOC145378351, LOC145384365.
  L-Serine <=> D-Serine (R00589, EC 5.1.1.18). Catalysed by serine racemase: LOC145365327 (145365327).
  L-Serine <=> L-Cysteine. L-Serine + Hydrogen sulfide <=> L-Cysteine + H2O (R00891, EC 4.2.1.22). Catalysed by cystathionine beta-synthase: cbsa.
  alpha-D-Ribose 1-phosphate <=> D-Ribose 5-phosphate (R01057, EC 5.4.2.2). Catalysed by phosphoglucomutase: pgm1.
  UMP <=> Uridine. UMP + H2O <=> Uridine + Orthophosphate (R00963, EC 3.1.3.5). Catalysed by 5'-nucleotidase: LOC145367634, nt5c2a, nt5m.
  UMP <=> Uridine. UTP + Uridine <=> UDP + UMP (R00967). Catalysed by uridine kinase: LOC145367599, uck2a, LOC145378351, LOC145384365.
  UMP <=> Uridine. GTP + Uridine <=> GDP + UMP (R00968, EC 2.7.1.48). Catalysed by uridine kinase: LOC145367599, uck2a, LOC145378351, LOC145384365.
  UMP <=> Uridine. ITP + Uridine <=> IDP + UMP (R00970). Catalysed by uridine kinase: LOC145367599, uck2a, LOC145378351, LOC145384365.
  UMP <=> Uridine. dGTP + Uridine <=> dGDP + UMP (R01880). Catalysed by uridine kinase: LOC145367599, uck2a, LOC145378351, LOC145384365.
  UMP <=> Uridine. dTTP + Uridine <=> dTDP + UMP (R02097). Catalysed by uridine kinase: LOC145367599, uck2a, LOC145378351, LOC145384365.
  UMP <=> Uridine. dCTP + Uridine <=> dCDP + UMP (R02327). Catalysed by uridine kinase: LOC145367599, uck2a, LOC145378351, LOC145384365.
  UMP <=> Uridine. dUTP + Uridine <=> dUDP + UMP (R02332). Catalysed by uridine kinase: LOC145367599, uck2a, LOC145378351, LOC145384365.
  1-Phosphatidyl-D-myo-inositol <=> Inositol 1-phosphate. 1-Phosphatidyl-D-myo-inositol + H2O <=> Inositol 1-phosphate + 1,2-Diacyl-sn-glycerol (R03332, EC 3.1.4.11). Catalysed by phosphatidylinositol phospholipase C, gamma-1: LOC145366721, plcg1; phosphatidylinositol phospholipase C, beta: plcb4a, plcb1.
  Inositol 1-phosphate <=> myo-Inositol. Inositol 1-phosphate + H2O <=> myo-Inositol + Orthophosphate (R01185, EC 3.1.3.25). Catalysed by myo-inositol-1(or 4)-monophosphatase: impa1.
  1-Phosphatidyl-D-myo-inositol <=> 1-Phosphatidyl-1D-myo-inositol 3-phosphate. ATP + 1-Phosphatidyl-D-myo-inositol <=> ADP + 1-Phosphatidyl-1D-myo-inositol 3-phosphate (R03362, EC 2.7.1.137). Catalysed by phosphatidylinositol 3-kinase: pik3c3 (145367507).
  1-Phosphatidyl-D-myo-inositol <=> 1-Phosphatidyl-1D-myo-inositol 3-phosphate. 1-Phosphatidyl-1D-myo-inositol 3-phosphate + H2O <=> 1-Phosphatidyl-D-myo-inositol + Orthophosphate (R03363, EC 3.1.3.67). Catalysed by phosphatidylinositol-3,4,5-trisphosphate 3-phosphatase and dual-specificity protein phosphatase PTEN: ptenb (145374506).
  1-Phosphatidyl-D-myo-inositol <=> 1-Phosphatidyl-1D-myo-inositol 4-phosphate. 1-Phosphatidyl-1D-myo-inositol 4-phosphate + H2O <=> 1-Phosphatidyl-D-myo-inositol + Orthophosphate (R11680, EC 3.1.3.-). Catalysed by phosphatidylinositol 4-phosphatase: sacm1lb (145381708).
  Nicotinate D-ribonucleotide <=> Nicotinate D-ribonucleoside. Nicotinate D-ribonucleotide + H2O <=> Nicotinate D-ribonucleoside + Orthophosphate (R03346, EC 3.1.3.5). Catalysed by 5'-nucleotidase: LOC145367634, nt5c2a, nt5m.
  NAD+ <=> Nicotinamide. NAD+ + Histone N6-acetyl-L-lysine + H2O <=> Nicotinamide + Histone-L-lysine + O-Acetyl-ADP-ribose + H+ (R10633, EC 2.3.1.286). Catalysed by NAD-dependent protein deacetylase sirtuin 5: LOC145377226 (145377226).
  NAD+ <=> Nicotinamide. NAD+ + Protein N6-acetyl-L-lysine + H2O <=> Nicotinamide + Protein lysine + O-Acetyl-ADP-ribose + H+ (R10634, EC 2.3.1.286). Catalysed by NAD-dependent protein deacetylase sirtuin 5: LOC145377226.
  NAD+ <=> NADP+. NADPH + NAD+ + H+ <=> NADP+ + NADH + H+ (R13176, EC 7.1.1.1). Catalysed by proton-translocating NAD(P)+ transhydrogenase: nnt2 (145383731).
  dGDP <=> dGTP. dGTP + Pyruvate <=> dGDP + Phosphoenolpyruvate (R01858, EC 2.7.1.40). Catalysed by pyruvate kinase: LOC145385336.
  Links Enzyme N6-(lipoyl)lysine + 4-Methyl-2-oxopentanoate and [Dihydrolipoyllysine-residue (2-methylpropanoyl)transferase] S-(3-methylbutanoyl)dihydrolipoyllysine. 4-Methyl-2-oxopentanoate + Enzyme N6-(lipoyl)lysine <=> [Dihydrolipoyllysine-residue (2-methylpropanoyl)transferase] S-(3-methylbutanoyl)dihydrolipoyllysine + CO2 (R01702, EC 1.2.4.4). Catalysed by 2-oxoisovalerate dehydrogenase E1 component subunit alpha: bckdha.
  L-Arginine <=> N(omega)-Hydroxyarginine. L-Arginine + Oxygen + NADPH + H+ <=> N(omega)-Hydroxyarginine + NADP+ + H2O (R00558, EC 1.14.13.39). Catalysed by nitric-oxide synthase, brain: nos1 (145381298).
  N(omega)-Hydroxyarginine <=> Nitric oxide. NADPH + 2 N(omega)-Hydroxyarginine + 2 Oxygen + H+ <=> NADP+ + 2 Nitric oxide + 2 L-Citrulline + 2 H2O (R00111, EC 1.14.13.39). Catalysed by nitric-oxide synthase, brain: nos1.
  4-Guanidinobutanoate <=> 4-Aminobutanoate. L-Arginine + 4-Aminobutanoate <=> L-Ornithine + 4-Guanidinobutanoate (R01989, EC 2.1.4.1). Catalysed by glycine amidinotransferase: gatm.
  L-Citrulline <=> L-Arginine. 2 L-Arginine + 4 Oxygen + 3 NADPH + 3 H+ <=> 2 Nitric oxide + 2 L-Citrulline + 3 NADP+ + 4 H2O (R00557, EC 1.14.13.39). Catalysed by nitric-oxide synthase, brain: nos1.
  Thymidine <=> dTMP. dTMP + H2O <=> Thymidine + Orthophosphate (R01569, EC 3.1.3.5). Catalysed by 5'-nucleotidase: LOC145367634, nt5c2a, nt5m.
  (GalNAc)1 (GlcNAc)1 (Ser/Thr)1 <=> (Gal)1 (GalNAc)1 (GlcNAc)1 (Ser/Thr)1. UDP-D-galactose + G00031 <=> UDP + G00032 (R07628, EC 2.4.1.-). Catalysed by beta-1,4-galactosyltransferase 5: LOC145378415.
  Tetrahydrobiopterin <=> Dihydrobiopterin. Dihydrobiopterin + NADH + H+ <=> Tetrahydrobiopterin + NAD+ (R01793, EC 1.5.1.34). Catalysed by dihydropteridine reductase: LOC145370354 (145370354).
  Tetrahydrobiopterin <=> Dihydrobiopterin. Dihydrobiopterin + NADPH + H+ <=> Tetrahydrobiopterin + NADP+ (R01794, EC 1.5.1.34). Catalysed by dihydropteridine reductase: LOC145370354.
  Sphinganine <=> Dihydroceramide. Dihydroceramide + H2O <=> Fatty acid + Sphinganine (R06518, EC 3.5.1.23). Catalysed by dihydroceramidase: acer3 (145368230).
  Sphinganine <=> Sphinganine 1-phosphate. Sphinganine 1-phosphate + H2O <=> Sphinganine + Orthophosphate (R06520, EC 3.1.3.4). Catalysed by phospholipid phosphatase: plpp3.
  Sphingosine <=> Sphingosine 1-phosphate. Sphingosine 1-phosphate + H2O <=> Sphingosine + Orthophosphate (R06521, EC 3.1.3.4). Catalysed by phospholipid phosphatase: plpp3.
  N-Acylsphingosine <=> Ceramide 1-phosphate. Ceramide 1-phosphate + H2O <=> N-Acylsphingosine + Orthophosphate (R06522, EC 3.1.3.4). Catalysed by phospholipid phosphatase: plpp3.
  Dopamine <=> 3-Methoxytyramine. S-Adenosyl-L-methionine + Dopamine <=> S-Adenosyl-L-homocysteine + 3-Methoxytyramine (R04301, EC 2.1.1.6). Catalysed by catechol O-methyltransferase: comta (145363753), tomt (145368232), LOC145372328 (145372328), LOC145381327 (145381327).
  Homovanillate <=> 3,4-Dihydroxyphenylacetate. S-Adenosyl-L-methionine + 3,4-Dihydroxyphenylacetate <=> S-Adenosyl-L-homocysteine + Homovanillate (R03304, EC 2.1.1.6). Catalysed by catechol O-methyltransferase: comta, tomt, LOC145372328, LOC145381327.
  5-Oxoproline <=> L-Glutamate. ATP + 5-Oxoproline + 2 H2O <=> ADP + Orthophosphate + L-Glutamate (R00251, EC 3.5.2.9). Catalysed by 5-oxoprolinase (ATP-hydrolysing): oplah (145378973).
  Propanoate <=> Propanoyl-CoA. ATP + Propanoate + CoA <=> AMP + Diphosphate + Propanoyl-CoA (R00925, EC 6.2.1.1). Catalysed by acetyl-CoA synthetase: acss2.
  myo-Inositol 4-phosphate <=> myo-Inositol. myo-Inositol 4-phosphate + H2O <=> myo-Inositol + Orthophosphate (R01186, EC 3.1.3.25). Catalysed by myo-inositol-1(or 4)-monophosphatase: impa1.
  1D-myo-Inositol 1,3,4,5-tetrakisphosphate <=> 1D-myo-Inositol 1,3,4-trisphosphate. ATP + 1D-myo-Inositol 1,3,4-trisphosphate <=> ADP + 1D-myo-Inositol 1,3,4,5-tetrakisphosphate (R03428, EC 2.7.1.159). Catalysed by inositol-1,3,4-trisphosphate 5/6-kinase / inositol-tetrakisphosphate 1-kinase: itpk1a.
  L-Adrenaline <=> L-Metanephrine. S-Adenosyl-L-methionine + L-Adrenaline <=> S-Adenosyl-L-homocysteine + L-Metanephrine (R02920, EC 2.1.1.6). Catalysed by catechol O-methyltransferase: comta, tomt, LOC145372328, LOC145381327.
  3,4-Dihydroxyphenylethyleneglycol <=> 3-Methoxy-4-hydroxyphenylethyleneglycol. S-Adenosyl-L-methionine + 3,4-Dihydroxyphenylethyleneglycol <=> S-Adenosyl-L-homocysteine + 3-Methoxy-4-hydroxyphenylethyleneglycol (R04881, EC 2.1.1.6). Catalysed by catechol O-methyltransferase: comta, tomt, LOC145372328, LOC145381327.
  3,4-Dihydroxymandelate <=> 3-Methoxy-4-hydroxymandelate. S-Adenosyl-L-methionine + 3,4-Dihydroxymandelate <=> S-Adenosyl-L-homocysteine + 3-Methoxy-4-hydroxymandelate (R04887, EC 2.1.1.6). Catalysed by catechol O-methyltransferase: comta, tomt, LOC145372328, LOC145381327.
  L-Noradrenaline <=> L-Normetanephrine. S-Adenosyl-L-methionine + L-Noradrenaline <=> S-Adenosyl-L-homocysteine + L-Normetanephrine (R02534, EC 2.1.1.6). Catalysed by catechol O-methyltransferase: comta, tomt, LOC145372328, LOC145381327.
  1-Organyl-2-lyso-sn-glycero-3-phosphocholine <=> 1-Radyl-2-acyl-sn-glycero-3-phosphocholine. 1-Radyl-2-acyl-sn-glycero-3-phosphocholine + H2O <=> 1-Organyl-2-lyso-sn-glycero-3-phosphocholine + Carboxylate (R07387, EC 3.1.1.4). Catalysed by secretory phospholipase A2: LOC145376543, LOC145381332, LOC145381356, pla2g12b.
  D-Glucose 6-phosphate <=> D-Glucose. ATP + D-Glucose <=> ADP + D-Glucose 6-phosphate (R00299, EC 2.7.1.1). Catalysed by hexokinase: hk1, hk2.
  D-Glucose 6-phosphate <=> 1D-myo-Inositol 3-phosphate (R07324, EC 5.5.1.4). Catalysed by myo-inositol-1-phosphate synthase: LOC145382174 (145382174).
  Lactosylceramide <=> Lactosylceramide sulfate. 3'-Phosphoadenylyl sulfate + Lactosylceramide <=> Adenosine 3',5'-bisphosphate + Lactosylceramide sulfate (R12960, EC 2.8.2.11). Catalysed by galactosylceramide sulfotransferase: LOC145387070.
  Glutathione <=> 5-Oxoproline + Cys-Gly. Glutathione <=> Cys-Gly + 5-Oxoproline (R11861, EC 4.3.2.7). Catalysed by glutathione-specific gamma-glutamylcyclotransferase: chac2 (145369980).
  Glutathione disulfide <=> Glutathione. Hydrogen peroxide + 2 Glutathione <=> Glutathione disulfide + 2 H2O (R00274, EC 1.11.1.9). Catalysed by glutathione peroxidase: LOC145370864 (145370864).
  Dolichyl diphosphate <=> Dolichyl phosphate. Dolichyl diphosphate + H2O <=> Dolichyl phosphate + Orthophosphate (R01004, EC 3.6.1.43). Catalysed by dolichyldiphosphatase: dolpp1 (145383398).
  P1,P3-Bis(5'-adenosyl) triphosphate <=> ADP. P1,P3-Bis(5'-adenosyl) triphosphate + H2O <=> ADP + AMP (R00187, EC 3.6.1.29). Catalysed by bis(5'-adenosyl)-triphosphatase: fhit (145375447).
  ADP-ribose <=> D-Ribose 5-phosphate. ADP-ribose + H2O <=> AMP + D-Ribose 5-phosphate (R01054, EC 3.6.1.13). Catalysed by ADP-ribose diphosphatase / 8-oxo-dGDP phosphatase / ADP-D-ribose pyrophosphorylase: nudt5 (145376762).
  Deoxycytidine <=> dCMP. dCMP + H2O <=> Deoxycytidine + Orthophosphate (R01664, EC 3.1.3.5). Catalysed by 5'-nucleotidase: LOC145367634, nt5c2a, nt5m.
  D-Glucosamine <=> D-Glucosamine 6-phosphate. ATP + D-Glucosamine <=> ADP + D-Glucosamine 6-phosphate (R01961, EC 2.7.1.1). Catalysed by hexokinase: hk1, hk2.
  Prostaglandin H2 <=> Prostaglandin G2. Prostaglandin H2 + Acceptor + H2O <=> Prostaglandin G2 + Reduced acceptor (R00073, EC 1.14.99.1). Catalysed by prostaglandin-endoperoxide synthase 2: LOC145371391 (145371391).
  Prostaglandin G2 <=> Arachidonate. Arachidonate + 2 Oxygen <=> Prostaglandin G2 (R01590, EC 1.14.99.1). Catalysed by prostaglandin-endoperoxide synthase 2: LOC145371391.
  Arachidonate <=> Phosphatidylcholine. Phosphatidylcholine + H2O <=> 1-Acyl-sn-glycero-3-phosphocholine + Arachidonate (R01317, EC 3.1.1.4). Catalysed by secretory phospholipase A2: LOC145376543, LOC145381332, LOC145381356, pla2g12b.
  Nicotinamide-beta-riboside <=> Nicotinamide D-ribonucleotide. Nicotinamide D-ribonucleotide + H2O <=> Nicotinamide-beta-riboside + Orthophosphate (R02323, EC 3.1.3.5). Catalysed by 5'-nucleotidase: LOC145367634, nt5c2a, nt5m.
  Deoxyuridine <=> dUMP. dUMP + H2O <=> Deoxyuridine + Orthophosphate (R02102, EC 3.1.3.5). Catalysed by 5'-nucleotidase: LOC145367634, nt5c2a, nt5m.
  (R)-Lactaldehyde <=> Methylglyoxal. (R)-Lactaldehyde + NAD+ <=> Methylglyoxal + NADH + H+ (R02527, EC 1.1.1.79). Catalysed by glyoxylate/hydroxypyruvate reductase: LOC145365719.
  N-Trimethyl-2-aminoethylphosphonate <=> CMP-N-trimethyl-2-aminoethylphosphonate. CTP + N-Trimethyl-2-aminoethylphosphonate <=> Diphosphate + CMP-N-trimethyl-2-aminoethylphosphonate (R02590, EC 2.7.7.15). Catalysed by choline-phosphate cytidylyltransferase: pcyt1ba, LOC145373926.
  1-(1-Alkenyl)-sn-glycero-3-phosphoethanolamine <=> sn-Glycero-3-phosphoethanolamine. 1-(1-Alkenyl)-sn-glycero-3-phosphoethanolamine + H2O <=> Aldehyde + sn-Glycero-3-phosphoethanolamine (R03415, EC 3.3.2.2). Catalysed by alkenylglycerophosphocholine hydrolase: tmem86a (145376446).
  1D-myo-Inositol 3,4,5,6-tetrakisphosphate <=> 1D-myo-Inositol 1,3,4,5,6-pentakisphosphate. ATP + 1D-myo-Inositol 3,4,5,6-tetrakisphosphate <=> ADP + 1D-myo-Inositol 1,3,4,5,6-pentakisphosphate (R03479, EC 2.7.1.134). Catalysed by inositol-1,3,4-trisphosphate 5/6-kinase / inositol-tetrakisphosphate 1-kinase: itpk1a.
  Carbamate <=> Carbamoyl phosphate. ATP + Carbamate <=> ADP + Carbamoyl phosphate (R01395, EC 6.3.5.5). Catalysed by carbamoyl-phosphate synthase / aspartate carbamoyltransferase / dihydroorotase: cad.
  Selenophosphoric acid <=> L-Selenocysteinyl-tRNA(Sec). O-Phosphoseryl-tRNA(Sec) + Selenophosphoric acid + H2O <=> L-Selenocysteinyl-tRNA(Sec) + 2 Orthophosphate (R08224, EC 2.9.1.2). Catalysed by O-phospho-L-seryl-tRNASec:L-selenocysteinyl-tRNA synthase: sepsecs (145370084).
  Linoleate <=> Phosphatidylcholine. Phosphatidylcholine + H2O <=> 1-Acyl-sn-glycero-3-phosphocholine + Linoleate (R07064, EC 3.1.1.4). Catalysed by secretory phospholipase A2: LOC145376543, LOC145381332, LOC145381356, pla2g12b.
  Glutaminyl-tRNA <=> L-Glutamine. ATP + L-Glutamine + tRNA(Gln) <=> AMP + Diphosphate + Glutaminyl-tRNA (R03652, EC 6.1.1.18). Catalysed by glutaminyl-tRNA synthetase: qars1 (145375271).
  Tryparedoxin <=> Tryparedoxin disulfide. 2'-Deoxyribonucleoside diphosphate + Tryparedoxin disulfide + H2O <=> Ribonucleoside diphosphate + Tryparedoxin (R08363, EC 1.17.4.1). Catalysed by ribonucleoside-diphosphate reductase subunit M2: rrm2.
  2-Acyl-1-alkyl-sn-glycero-3-phosphate <=> 1-Alkyl-2-acylglycerol. 2-Acyl-1-alkyl-sn-glycero-3-phosphate + H2O <=> 1-Alkyl-2-acylglycerol + Orthophosphate (R04162, EC 3.1.3.4). Catalysed by phospholipid phosphatase: plpp3.
  2-Methylbut-2-enoyl-CoA <=> (S)-2-Methylbutanoyl-CoA. (S)-2-Methylbutanoyl-CoA + Acceptor <=> 2-Methylbut-2-enoyl-CoA + Reduced acceptor (R03172, EC 1.3.8.7). Catalysed by acyl-CoA dehydrogenase: acadm.
  2-Aminoethylphosphonate <=> CMP-2-aminoethylphosphonate. CTP + 2-Aminoethylphosphonate <=> Diphosphate + CMP-2-aminoethylphosphonate (R04247, EC 2.7.7.14). Catalysed by ethanolamine-phosphate cytidylyltransferase: pcyt2.
  Phosphatidylinositol-3,4,5-trisphosphate <=> 1-Phosphatidyl-D-myo-inositol 4,5-bisphosphate. Phosphatidylinositol-3,4,5-trisphosphate + H2O <=> 1-Phosphatidyl-D-myo-inositol 4,5-bisphosphate + Orthophosphate (R04513, EC 3.1.3.67). Catalysed by phosphatidylinositol-3,4,5-trisphosphate 3-phosphatase and dual-specificity protein phosphatase PTEN: ptenb.
  Phosphatidylinositol-3,4,5-trisphosphate <=> 1-Phosphatidyl-D-myo-inositol 4,5-bisphosphate. ATP + 1-Phosphatidyl-D-myo-inositol 4,5-bisphosphate <=> ADP + Phosphatidylinositol-3,4,5-trisphosphate (R04545, EC 2.7.1.153). Catalysed by phosphatidylinositol-4,5-bisphosphate 3-kinase catalytic subunit alpha/beta/delta: pik3cb (145374090).
  1-(1-Alkenyl)-sn-glycero-3-phosphoethanolamine <=> O-1-Alk-1-enyl-2-acyl-sn-glycero-3-phosphoethanolamine. O-1-Alk-1-enyl-2-acyl-sn-glycero-3-phosphoethanolamine + H2O <=> 1-(1-Alkenyl)-sn-glycero-3-phosphoethanolamine + Carboxylate (R07379, EC 3.1.1.4). Catalysed by secretory phospholipase A2: LOC145376543, LOC145381332, LOC145381356, pla2g12b.
  9-cis-Retinal <=> 9-cis-Retinoic acid. 9-cis-Retinal + NAD+ + H2O <=> 9-cis-Retinoic acid + NADH + H+ (R08385, EC 1.2.1.36). Catalysed by retinal dehydrogenase: LOC145365589, aldh1a3, aldh1a2.
  Links Long-chain acyl-CoA and CoA. Long-chain acyl-CoA + H2O <=> Long-chain fatty acid + CoA (R09450, EC 3.1.2.2). Catalysed by acyl-coenzyme A thioesterase 7: acot7.
  1-Phosphatidyl-1D-myo-inositol 3,5-bisphosphate <=> 1-Phosphatidyl-1D-myo-inositol 5-phosphate. 1-Phosphatidyl-1D-myo-inositol 3,5-bisphosphate + H2O <=> 1-Phosphatidyl-1D-myo-inositol 5-phosphate + Orthophosphate (R10928, EC 3.1.3.95). Catalysed by myotubularin-related protein 1/2: mtmr2 (145368675).
  1-Phosphatidyl-1D-myo-inositol 5-phosphate <=> 1-Phosphatidyl-D-myo-inositol 4,5-bisphosphate. ATP + 1-Phosphatidyl-1D-myo-inositol 5-phosphate <=> ADP + 1-Phosphatidyl-D-myo-inositol 4,5-bisphosphate (R05803, EC 2.7.1.149). Catalysed by 1-phosphatidylinositol-5-phosphate 4-kinase: LOC145379709 (145379709), LOC145382971 (145382971).
  1-Phosphatidyl-1D-myo-inositol 3,5-bisphosphate <=> 1-Phosphatidyl-1D-myo-inositol 3-phosphate. 1-Phosphatidyl-1D-myo-inositol 3,5-bisphosphate + H2O <=> 1-Phosphatidyl-1D-myo-inositol 3-phosphate + Orthophosphate (R12124, EC 3.1.3.-). Catalysed by phosphatidylinositol 3,5-bisphosphate 5-phosphatase: fig4a (145367842).

[Other genes on the map]
  LOC145370727 (145370727): stearoyl-CoA desaturase (Delta-9 desaturase) [K00507; EC 1.14.19.1]
  LOC145384728 (145384728): stearoyl-CoA desaturase (Delta-9 desaturase) [K00507; EC 1.14.19.1]
  LOC145372184 (145372184): F-type H+-transporting ATPase subunit e [K02129]
  atp5f1a (145364083): F-type H+-transporting ATPase subunit alpha [K02132]
  atp5f1b (145369501): F-type H+-transporting ATPase subunit beta [K02133; EC 7.1.2.2]
  atp5f1d (145382385): F-type H+-transporting ATPase subunit delta [K02134]
  atp5f1e (145378630): F-type H+-transporting ATPase subunit epsilon [K02135]
  atp5f1c (145376758): F-type H+-transporting ATPase subunit gamma [K02136]
  atp6v1h (145366435): V-type H+-transporting ATPase subunit H [K02144]
  atp6v1b2a (145374660): V-type H+-transporting ATPase subunit B [K02147]
  LOC145384121 (145384121): V-type H+-transporting ATPase subunit B [K02147]
  LOC145377548 (145377548): V-type H+-transporting ATPase subunit E [K02150]
  atp6v0e1 (145372143): V-type H+-transporting ATPase subunit e [K02153]
  atp6v0e2 (145374568): V-type H+-transporting ATPase subunit e [K02153]
  LOC145377463 (145377463): V-type H+-transporting ATPase subunit a [K02154]
  LOC145383086 (145383086): V-type H+-transporting ATPase subunit a [K02154]
  atp6v0b (145371580): V-type H+-transporting ATPase 21kDa proteolipid subunit [K03661]
  ndufa3 (145383084): NADH dehydrogenase (ubiquinone) 1 alpha subcomplex subunit 3 [K03947]
  ndufa8 (145383541): NADH dehydrogenase (ubiquinone) 1 alpha subcomplex subunit 8 [K03952]
  ndufb8 (145384726): NADH dehydrogenase (ubiquinone) 1 beta subcomplex subunit 8 [K03964]
  pigk (145371716): GPI-anchor transamidase subunit K [K05290]
  ndufa13 (145382286): NADH dehydrogenase (ubiquinone) 1 alpha subcomplex subunit 13 [K11353]

[Modules complete in this genome]
  Adenine ribonucleotide biosynthesis, IMP => ADP,ATP (M00049)
  beta-Oxidation, acyl-CoA synthesis (M00086)
  Lactosylceramide biosynthesis (M00066)
  Glycosaminoglycan biosynthesis, heparan sulfate backbone (M00059)
  Creatine pathway (M00047)
  UDP-Glc biosynthesis, Glc => UDP-Glc (M00549)
  Betaine metabolism, animals, betaine => glycine (M00974)
  GDP-Man biosynthesis, Man => GDP-Man (M01015)
